Generated from BioCyc Pathway/Genome Database (SystemsBioinformatics/pub-data): preQ0 biosynthesis
Organism: an organism or community that the file does not name
3 reactions and 3 genes.

1. 6-carboxytetrahydropterin synthase, EC 4.1.2.50
   7,8-dihydroneopterin 3'-triphosphate + H2O → 6-carboxy-5,6,7,8-tetrahydropterin + triphosphate + acetaldehyde + 2 H+  (CCO-CYTOSOL)
   Genes: BP2660
   Note: BIOCYC: RXN0-5507

2. 7-carboxy-7-deazaguanine synthase, EC 4.3.99.3
   6-carboxy-5,6,7,8-tetrahydropterin + H+ → 7-carboxy-7-deazaguanine + ammonium  (CCO-CYTOSOL)
   Genes: BP2659
   Note: BIOCYC: RXN0-6575

3. 7-carboxy-7-carbaguanine:ammonia ligase (ADP-forming), EC 6.3.4.20
   7-carboxy-7-deazaguanine + ATP + ammonium → preQ0 + ADP + phosphate + H+ + H2O  (CCO-CYTOSOL)
   Genes: BP0214
   Note: BIOCYC: RXN-12093

Genes: BP0214, BP2660, BP2659